One subsystem of metaCycRxns (SysBioChalmers/RAVEN), a genome-scale metabolic model of an organism or community that the file does not name: 3 reactions.

- NH3 + A(H2) + O2 => an oxidized electron carrier + Hydroxylamine + H2O. AMO (EC 1.14.99.39), no gene assigned.
- Hydroxylamine + Pyruvate => pyruvic oxime + H2O. RXN-3482, no gene assigned.
- pyruvic oxime + O2 => Nitrite + H+ + Pyruvate. RXN-3483, no gene assigned.

Subsystem: ammonia oxidation III